Tryptophan metabolism in an organism or community that the file does not name
Subsystem of 1124 (emmaatlls/git_repository_emma), a genome-scale metabolic model of an organism or community that the file does not name. It holds 4 reactions and 4 genes.
The model file names no subsystems; reactions are grouped by the subsystem or pathway that their identifiers have in BiGG, VMH, KEGG or MetaCyc, so a group may be only a fragment of its pathway.

- H+ + L-Tryptophan => CO2 + Tryptamine cytosol in the cytosol. L-Tryptophan decarboxy-lyase (EC 4.1.1.28), encoded by NDLJNA_01764.
- H2O + O2 + Tryptamine cytosol => Hydrogen peroxide + Indole 3 acetaldehyde + Ammonium in the cytosol. Tryptamine:oxygen oxidoreductase(deaminating)(flavin-containing) (EC 1.4.3.21, 1.4.3.22, 1.4.3.4, 1.4.3.5, 1.4.3.6, 1.5.3.17), no gene assigned.
- H2O + Indole 3 acetaldehyde + NAD+ => 2 H+ + Indole 3 acetate + NADH in the cytosol. Aldehyde dehydrogenase (indole-3-acetaldehyde, NAD) (EC 1.2.1.3), encoded by NDLJNA_03637 or NDLJNA_04639.
- 2 Oxoadipate + CoA + NAD+ => CO2 + Glutaryl-CoA mitochondria + NADH in the cytosol. ODH2E, encoded by NDLJNA_02050.